phenylethylamine degradation I in an organism or community that the file does not name
Subsystem of GCA_040096145.1 (dienerlab/2026_strain_course), a genome-scale metabolic model of an organism or community that the file does not name. It holds 24 reactions and 13 genes.

reaction | equation | compartment | EC | gene rule | PMID
rxn01564_c0: Tryptamine:oxygen oxidoreductase(deaminating)(flavin-containing) | H2O + O2 + Tryptamine => H2O2 + NH3 + Indoleacetaldehyde | cytosol | 1.4.3.21, 1.4.3.4 | JBBMFH010000001_1_331 or JBBMFH010000012_1_10 or JBBMFH010000047_1_3 | -
rxn01715_c0: Tyramine:oxygen oxidoreductase(deaminating)(flavin-containing) | H2O + O2 + Tyramine => H2O2 + NH3 + 4-Hydroxyphenylacetaldehyde | cytosol | 1.4.3.21, 1.4.3.4 | JBBMFH010000001_1_331 or JBBMFH010000012_1_10 or JBBMFH010000047_1_3 | -
rxn01833_c0: Aminoacetone:oxygen oxidoreductase(deaminating)(flavin-containing) | H2O + O2 + Aminoacetone => H2O2 + NH3 + 2-Oxopropanal | cytosol | 1.4.3.21, 1.4.3.4 | JBBMFH010000001_1_331 or JBBMFH010000012_1_10 or JBBMFH010000047_1_3 | -
rxn01836_c0: 4-[(1R)-2-Amino-1-hydroxyethyl]-1,2-benzenediol:oxygen oxidoreductase(deaminating)(flavin-containing) | H2O + O2 + Arterenol => H2O2 + NH3 + 3,4-Dihydroxymandelaldehyde | cytosol | 1.4.3.21, 1.4.3.4 | JBBMFH010000001_1_331 or JBBMFH010000012_1_10 or JBBMFH010000047_1_3 | -
rxn01903_c0: Phenethylamine:oxygen oxidoreductase (deaminating) | H2O + O2 + Phenethylamine => H2O2 + NH3 + alpha-Tolualdehyde | cytosol | 1.4.3.21, 1.4.3.4 | JBBMFH010000001_1_331 or JBBMFH010000012_1_10 or JBBMFH010000047_1_3 | -
rxn01840_c0: Phenylacetaldehyde:NAD+ oxidoreductase | H2O + NAD + alpha-Tolualdehyde <=> H+ + NADH + PACT | cytosol | 1.2.1.39 | JBBMFH010000007_1_132 or JBBMFH010000012_1_32 or JBBMFH010000012_1_91 or JBBMFH010000016_1_84 or JBBMFH010000017_1_39 or JBBMFH010000024_1_24 or JBBMFH010000029_1_24 or JBBMFH010000029_1_8 or JBBMFH010000035_1_39 or JBBMFH010000042_1_10 | -
rxn02081_c0: 5-Hydroxytryptamine:oxygen oxidoreductase(deaminating)(flavin-containing) | H2O + O2 + Serotonin => H2O2 + NH3 + 5-Hydroxyindoleacetaldehyde | cytosol | 1.4.3.21, 1.4.3.4 | JBBMFH010000001_1_331 or JBBMFH010000012_1_10 or JBBMFH010000047_1_3 | -
rxn02087_c0: 4-[(1R)-1-Hydroxy-2-(methylamino)ethyl]-1,2-benzenediol:oxygen oxidoreductase(deaminating)(flavin-containing) | H2O + O2 + L-Adrenaline => H2O2 + 3,4-Dihydroxymandelaldehyde + Methanamine | cytosol | 1.4.3.21, 1.4.3.4 | JBBMFH010000001_1_331 or JBBMFH010000012_1_10 or JBBMFH010000047_1_3 | -
rxn04140_c0: methylamine:oxygen oxidoreductase (deaminating) (copper-containing) | H2O + O2 + Methanamine => H2O2 + NH3 + Formaldehyde | cytosol | 1.4.3.21, 1.4.3.4 | JBBMFH010000047_1_3 | -
rxn02250_c0: primary-amine oxidase | H2O + O2 + 1,3-Propanediamine => H2O2 + NH3 + 3-Aminopropanal | cytosol | 1.4.3.21, 1.4.3.4 | JBBMFH010000047_1_3 | -
rxn02826_c0: N-Acetylputrescine:oxygen oxidoreductase(deaminating)(flavin-containing) | H2O + O2 + N-Acetylputrescine => H2O2 + NH3 + N4-Acetylaminobutanal | cytosol | 1.4.3.21, 1.4.3.4 | JBBMFH010000001_1_331 or JBBMFH010000012_1_10 or JBBMFH010000047_1_3 | -
rxn02828_c0: primary-amine oxidase | O2 + N-Methylputrescine => H2O2 + NH3 + 1-Methylpyrrolinium | cytosol | 1.4.3.21, 1.4.3.4 | JBBMFH010000047_1_3 | -
rxn02993_c0: 4-(2-Aminoethyl)-1,2-benzenediol:oxygen oxidoreductase(deaminating)(flavin-containing) | H2O + O2 + Dopamine => H2O2 + NH3 + Protocatechuatealdehyde | cytosol | 1.4.3.21, 1.4.3.4 | JBBMFH010000001_1_331 or JBBMFH010000012_1_10 or JBBMFH010000047_1_3 | -
rxn03195_c0: N-Methylhistamine:oxygen oxidoreductase (deaminating) (copper-containing) | H2O + O2 + 3-Methylhistamine => H2O2 + NH3 + Methylimidazoleacetaldehyde | cytosol | 1.4.3.21, 1.4.3.4 | JBBMFH010000001_1_331 or JBBMFH010000012_1_10 or JBBMFH010000047_1_3 | -
rxn03342_c0: 3-Methoxytyramine:oxygen oxidoreductase (deaminating) (copper-containing) | H2O + O2 + 3-Methoxytyramine => H2O2 + NH3 + 3-Methoxy-4-hydroxyphenylacetaldehyde | cytosol | 1.4.3.21, 1.4.3.4 | JBBMFH010000001_1_331 or JBBMFH010000012_1_10 or JBBMFH010000047_1_3 | -
rxn03345_c0: L-Normetanephrine:oxygen oxidoreductase (deaminating) (copper-containing) | H2O + O2 + L-Normetanephrine => H2O2 + NH3 + 3-Methoxy-4-hydroxyphenylglycolaldehyde | cytosol | 1.4.3.21, 1.4.3.4 | JBBMFH010000001_1_331 or JBBMFH010000012_1_10 or JBBMFH010000047_1_3 | -
rxn03346_c0: L-Metanephrine:oxygen oxidoreductase (deaminating) (flavin-containing) | H2O + O2 + L-Metanephrine => H2O2 + Methanamine + 3-Methoxy-4-hydroxyphenylglycolaldehyde | cytosol | 1.4.3.21, 1.4.3.4 | JBBMFH010000001_1_331 or JBBMFH010000012_1_10 or JBBMFH010000047_1_3 | -
rxn03358_c0: 3-Hydroxykynurenamine:oxygen oxidoreductase(deaminating)(flavin-containing) | O2 + 3-Hydroxykynurenamine => H2O2 + NH3 + Quinoline-4,8-diol | cytosol | 1.4.3.21, 1.4.3.4 | JBBMFH010000001_1_331 or JBBMFH010000012_1_10 or JBBMFH010000047_1_3 | -
rxn03359_c0: 5-Hydroxykynurenamine:oxygen oxidoreductase(deaminating)(flavin-containing) | O2 + 5-Hydroxykynurenamine => H2O2 + NH3 + Quinoline-4,6-diol | cytosol | 1.4.3.21, 1.4.3.4 | JBBMFH010000001_1_331 or JBBMFH010000012_1_10 or JBBMFH010000047_1_3 | -
rxn03639_c0: rxn03639 | H2O + O2 + N-Methylputrescine => H2O2 + NH3 + 4-Methylaminobutanal | cytosol | 1.4.3.21, 1.4.3.4 | JBBMFH010000047_1_3 | -
rxn04571_c0: primary-amine oxidase | H2O + O2 + Cadaverine => H2O2 + NH3 + 5-Aminopentanal | cytosol | 1.4.3.21, 1.4.3.4 | JBBMFH010000047_1_3 | -
rxn11875_c0: didemethylcitalopram:oxygen oxidoreductase(deaminating)(flavin-containing) | H2O + O2 + Didemethylcitalopram => H2O2 + NH3 + Citalopram aldehyde | cytosol | 1.4.3.21, 1.4.3.4 | JBBMFH010000001_1_331 or JBBMFH010000012_1_10 or JBBMFH010000047_1_3 | -
rxn12038_c0: Citalopram:oxygen oxidoreductase(deaminating)(flavin-containing) | H2O + O2 + Citalopram => H2O2 + Citalopram aldehyde + (CH3)2NH | cytosol | 1.4.3.21, 1.4.3.4 | JBBMFH010000001_1_331 or JBBMFH010000012_1_10 or JBBMFH010000047_1_3 | -
rxn12039_c0: Demethylcitalopram:oxygen oxidoreductase(deaminating)(flavin-containing) | H2O + O2 + Demethylcitalopram => H2O2 + Methanamine + Citalopram aldehyde | cytosol | 1.4.3.21, 1.4.3.4 | JBBMFH010000001_1_331 or JBBMFH010000012_1_10 or JBBMFH010000047_1_3 | -